One subsystem of SRR9220704.asm1 (Gibbons-Lab/2021_microbiome_course_data), a genome-scale metabolic model of an organism or community that the file does not name: 7 reactions and 7 genes.
The model file names no subsystems; reactions are grouped by the subsystem or pathway that their identifiers have in BiGG, VMH, KEGG or MetaCyc, so a group may be only a fragment of its pathway.

- DAMP + DATP <-> 2 DADP in the cytosol. Adenylate kinase (d form), encoded by k141_279_6.
- H2O + 3'-Phosphoadenylyl sulfate -> Adenosine 5'-phosphosulfate + Phosphate in the cytosol. 3'-Phospho-5'-adenylyl sulfate 3'-phosphohydrolase (EC 3.1.3.7), encoded by k141_19_18.
- CMP + CTP <-> 2 CDP in the cytosol. Adenylate kinase, encoded by k141_279_6.
- CTP + DCMP <-> CDP + DCDP in the cytosol. Adenylate kinase, encoded by k141_279_6.
- DUDP + H2O -> DUMP + H+ + Phosphate in the cytosol. Nucleoside-diphosphatase (dUDP) (EC 3.6.1.23), encoded by k141_260_26.
- ATP + DIDP; 2'-deoxyinosine-5'-diphosphate(3-) <-> ADP + DITP(4-) in the cytosol. Nucleoside-diphosphate kinase (ATP dIDP) (EC 2.7.4.6), encoded by k141_141_65.
- ATP + H+ + Sulfate -> Adenosine 5'-phosphosulfate + Diphosphate in the cytosol. Sulfate adenylyltransferase (EC 2.7.7.4), encoded by k141_86_96 or (k141_86_97 and k141_86_98).

Genes: k141_279_6, k141_19_18, k141_260_26, k141_141_65, k141_86_96, k141_86_97, k141_86_98

Subsystem: Nucleotides